The Consensus Genome-Scale Metabolic Model of Yeast (hongzhonglu/digital_cell_course), a genome-scale metabolic model of Saccharomyces cerevisiae S288C: subsystems with one or two reactions

Biotin metabolism
- H+ + L-alanine + pimeloyl-CoA => 8-amino-7-oxononanoate + CO2 + CoA in the cytoplasm. 8-amino-7-oxononanoate synthase, no gene assigned. PMID 16269718. model.S(601,77) curated (PR #222)

Butanoate metabolism
- 2 acetaldehyde => (R)-acetoin in the cytoplasm. acetaldehyde condensation (EC 4.1.1.-, 4.1.1.1, 4.1.1.43, 4.1.1.74), encoded by PDC6 or PDC1 or PDC5. PMID 12902239.
- ATP + CoA + acetoacetate => acetoacetyl-CoA + AMP + diphosphate in the cytoplasm. Acetoacetate:CoA ligase (AMP-forming) (EC 6.2.1.16), no gene assigned. added after the Biolog update (PR #149); rhea:16117;acetoacetate_C Source

Fatty acid degradation
- 2 acetyl-CoA <=> acetoacetyl-CoA + CoA in the mitochondrion. acetyl-CoA C-acetyltransferase (EC 2.3.1.9), encoded by ERG10.

Glycosylphosphatidylinositol (gpi)-anchor biosynthesis
- 6-(alpha-D-glucosaminyl)-1-phosphatidyl-1D-myo-inositol + palmitoyl-CoA <=> 6-(alpha-D-glucosaminyl)-O-acyl-1-phosphatidyl-1D-myo-inositol + CoA in the endoplasmic reticulum. acylation of GPI inositol at 2 position, GPI-anchor assembly, step 3 (EC 2.3.-.-), encoded by GWT1. PMID 12714589.

Phenylalanine metabolism
- H+ + NADH + phenylacetaldehyde => 2-phenylethanol + NAD in the cytoplasm. aldehyde dehydrogenase (2-phenylethanol, NAD) (EC 1.1.1.-, 1.1.1.1, 1.1.1.284), encoded by ADH5 or SFA1 or ADH1. PMID 12702265.
- H+ + phenylacetic acid => 4-hydroxyphenyl acetate in the cytoplasm. R06790, no gene assigned. metabolites observed in metabolomics data (PR #156) | MetaNetX ID curated (PR #220)

C5-branched dibasic acid metabolism
- cis-aconitate <=> trans-aconitate in the mitochondrion. spontaneous cis-aconitate(3-) to trans-aconitate, no gene assigned. PMID 11329290.
- cis-aconitate <=> trans-aconitate in the cytoplasm. spontaneous cis-aconitate(3-) to trans-aconitate, no gene assigned. PMID 11329290.

Propanoate metabolism
- dihydroxyacetone phosphate => methylglyoxal + phosphate in the cytoplasm. methylglyoxal synthase, no gene assigned.

Superoxide metabolism
- 2 H+ + 2 superoxide => hydrogen peroxide + oxygen in the mitochondrion. superoxide:superoxide oxidoreductase (EC 1.15.1.1), encoded by SOD2. added after new annotation (PR #142) | rxnDirection curated (PR #227)
- 2 H+ + 2 superoxide => hydrogen peroxide + oxygen in the cytoplasm. superoxide:superoxide oxidoreductase (EC 1.15.1.1), encoded by SOD1. added after new annotation (PR #142) | rxnDirection curated (PR #227)

Transport [m, v]
- Zn(2+) [mitochondrion] <=> Zn(2+) [vacuole]. Zinc transporter YKE4, encoded by ZRC1 or COT1. added after new annotation (PR #142)

Cellular response to anaerobic conditions
- fumarate + H+ + NADH => NAD + succinate in the mitochondrion. succinate:NAD+ oxidoreductase (EC 1.3.1.6), encoded by OSM1. added after new annotation (PR #142) | rxnDirection curated (PR #227)

Taurine and hypotaurine metabolism
- H2O + cysteamine S-phosphate => phosphate + cysteamine in the cytoplasm. alkaline phosphatase (EC 3.1.3.-), no gene assigned. added after the Biolog update (PR #149); rhea:37251;cysteamine S-phosphate_P Source
- oxygen + cysteamine => H+ + hypotaurine in the cytoplasm. Cysteamine:oxygen oxidoreductase (EC 1.13.11.19), no gene assigned. added after the Biolog update (PR #149); rhea:14409;cysteamine S-phosphate_P Source